A KEGG organism pathway
Organism: Vibrio iocasae (Prokaryotes > Bacteria > other Gammaproteobacteria > Vibrio)
The steps and any description are KEGG's general ones. This genome's genes are matched to them by orthology.
Only part of this genome's gene assignments is listed here.

Reaction sequence 1 (genes listed for only part of it):
1) L-Aspartate => 4-Phospho-L-aspartate. ATP + L-Aspartate <=> ADP + 4-Phospho-L-aspartate (R00480, EC 2.7.2.4). Catalysed by bifunctional aspartokinase / homoserine dehydrogenase 1: thrA (SNR28_23465).
2) 4-Phospho-L-aspartate => L-Aspartate 4-semialdehyde. Reaction R02291.
3) L-Aspartate 4-semialdehyde => (2S,4S)-4-Hydroxy-2,3,4,5-tetrahydrodipicolinate. L-Aspartate 4-semialdehyde + Pyruvate <=> (2S,4S)-4-Hydroxy-2,3,4,5-tetrahydrodipicolinate + H2O (R10147, EC 4.3.3.7). Catalysed by 4-hydroxy-tetrahydrodipicolinate synthase: dapA (SNR28_22485).
4) (2S,4S)-4-Hydroxy-2,3,4,5-tetrahydrodipicolinate => 2,3,4,5-Tetrahydrodipicolinate. 2,3,4,5-Tetrahydrodipicolinate + NAD+ + H2O <=> (2S,4S)-4-Hydroxy-2,3,4,5-tetrahydrodipicolinate + NADH + H+ (R04198, EC 1.17.1.8). Catalysed by 4-hydroxy-tetrahydrodipicolinate reductase: dapB (SNR28_23815). Alternatively: 2,3,4,5-Tetrahydrodipicolinate + NADP+ + H2O <=> (2S,4S)-4-Hydroxy-2,3,4,5-tetrahydrodipicolinate + NADPH + H+ (R04199, EC 1.17.1.8). Catalysed by 4-hydroxy-tetrahydrodipicolinate reductase: dapB.
5) 2,3,4,5-Tetrahydrodipicolinate => N-Succinyl-2-L-amino-6-oxoheptanedioate. Succinyl-CoA + 2,3,4,5-Tetrahydrodipicolinate + H2O <=> CoA + N-Succinyl-2-L-amino-6-oxoheptanedioate (R04365, EC 2.3.1.117). Catalysed by 2,3,4,5-tetrahydropyridine-2,6-dicarboxylate N-succinyltransferase: dapD (SNR28_13170).
6) N-Succinyl-2-L-amino-6-oxoheptanedioate => N-Succinyl-LL-2,6-diaminoheptanedioate. N-Succinyl-LL-2,6-diaminoheptanedioate + 2-Oxoglutarate <=> N-Succinyl-2-L-amino-6-oxoheptanedioate + L-Glutamate (R04475, EC 2.6.1.17). Catalysed by acetylornithine/N-succinyldiaminopimelate aminotransferase: SNR28_25135.
7) N-Succinyl-LL-2,6-diaminoheptanedioate => LL-2,6-Diaminoheptanedioate. N-Succinyl-LL-2,6-diaminoheptanedioate + H2O <=> Succinate + LL-2,6-Diaminoheptanedioate (R02734, EC 3.5.1.18). Catalysed by succinyl-diaminopimelate desuccinylase: dapE (SNR28_22465).
8) LL-2,6-Diaminoheptanedioate <=> meso-2,6-Diaminoheptanedioate (R02735, EC 5.1.1.7). Catalysed by diaminopimelate epimerase: dapF (SNR28_26190).
9) meso-2,6-Diaminoheptanedioate => L-Lysine. meso-2,6-Diaminoheptanedioate <=> L-Lysine + CO2 (R00451, EC 4.1.1.20). Catalysed by diaminopimelate decarboxylase: lysA (SNR28_02885), lysA (SNR28_26185).

Reaction sequence 2 (genes listed for only part of it):
1) Pyruvate => (S)-2-Acetolactate. (S)-2-Acetolactate + CO2 <=> 2 Pyruvate (R00226, EC 2.2.1.6). Catalysed by acetolactate synthase I/III small subunit: ilvN (SNR28_11205); acetolactate synthase II small subunit: ilvM (SNR28_26680).
2) (S)-2-Acetolactate <=> 3-Hydroxy-3-methyl-2-oxobutanoic acid (R05071, EC 1.1.1.86). Catalysed by ketol-acid reductoisomerase: ilvC (SNR28_09635).
3) 3-Hydroxy-3-methyl-2-oxobutanoic acid => (R)-2,3-Dihydroxy-3-methylbutanoate. (R)-2,3-Dihydroxy-3-methylbutanoate + NADP+ <=> 3-Hydroxy-3-methyl-2-oxobutanoic acid + NADPH + H+ (R04440, EC 1.1.1.86). Catalysed by ketol-acid reductoisomerase: ilvC.
- Alternative to steps 2-3: (S)-2-Acetolactate => (R)-2,3-Dihydroxy-3-methylbutanoate. (R)-2,3-Dihydroxy-3-methylbutanoate + NADP+ <=> (S)-2-Acetolactate + NADPH + H+ (R04439, EC 1.1.1.86). Catalysed by ketol-acid reductoisomerase: ilvC.
4) (R)-2,3-Dihydroxy-3-methylbutanoate => 3-Methyl-2-oxobutanoic acid. (R)-2,3-Dihydroxy-3-methylbutanoate <=> 3-Methyl-2-oxobutanoic acid + H2O (R04441, EC 4.2.1.9). Catalysed by dihydroxy-acid dehydratase: ilvD (SNR28_26690).
5) 3-Methyl-2-oxobutanoic acid <=> L-Valine. Reaction R01214.
6) New starting compound: 2-Oxobutanoate => (S)-2-Aceto-2-hydroxybutanoate. Pyruvate + 2-Oxobutanoate <=> (S)-2-Aceto-2-hydroxybutanoate + CO2 (R08648, EC 2.2.1.6). Catalysed by acetolactate synthase I/III small subunit: ilvN; acetolactate synthase II small subunit: ilvM.
7) (S)-2-Aceto-2-hydroxybutanoate <=> (R)-3-Hydroxy-3-methyl-2-oxopentanoate (R05069, EC 1.1.1.86). Catalysed by ketol-acid reductoisomerase: ilvC.
8) (R)-3-Hydroxy-3-methyl-2-oxopentanoate => (R)-2,3-Dihydroxy-3-methylpentanoate. (R)-2,3-Dihydroxy-3-methylpentanoate + NADP+ <=> (R)-3-Hydroxy-3-methyl-2-oxopentanoate + NADPH + H+ (R05068, EC 1.1.1.86). Catalysed by ketol-acid reductoisomerase: ilvC.
9) (R)-2,3-Dihydroxy-3-methylpentanoate => (S)-3-Methyl-2-oxopentanoic acid. (R)-2,3-Dihydroxy-3-methylpentanoate <=> (S)-3-Methyl-2-oxopentanoic acid + H2O (R05070, EC 4.2.1.9). Catalysed by dihydroxy-acid dehydratase: ilvD.
10) (S)-3-Methyl-2-oxopentanoic acid <=> L-Isoleucine. Reaction R02199.

Reaction sequence 3 (genes listed for only part of it):
1) 5-Phospho-alpha-D-ribose 1-diphosphate => 1-(5-Phospho-D-ribosyl)-ATP. 1-(5-Phospho-D-ribosyl)-ATP + Diphosphate <=> ATP + 5-Phospho-alpha-D-ribose 1-diphosphate (R01071, EC 2.4.2.17). Catalysed by ATP phosphoribosyltransferase: hisG (SNR28_15100).
2) 1-(5-Phospho-D-ribosyl)-ATP => Phosphoribosyl-AMP. 1-(5-Phospho-D-ribosyl)-ATP + H2O <=> Phosphoribosyl-AMP + Diphosphate (R04035, EC 3.6.1.31). Catalysed by phosphoribosyl-AMP cyclohydrolase / phosphoribosyl-ATP pyrophosphohydrolase: hisIE (SNR28_15135).
3) Phosphoribosyl-AMP => 5-(5-Phospho-D-ribosylaminoformimino)-1-(5-phosphoribosyl)-imidazole-4-carboxamide. Phosphoribosyl-AMP + H2O <=> 5-(5-Phospho-D-ribosylaminoformimino)-1-(5-phosphoribosyl)-imidazole-4-carboxamide (R04037, EC 3.5.4.19). Catalysed by phosphoribosyl-AMP cyclohydrolase / phosphoribosyl-ATP pyrophosphohydrolase: hisIE.
4) 5-(5-Phospho-D-ribosylaminoformimino)-1-(5-phosphoribosyl)-imidazole-4-carboxamide => N-(5'-Phospho-D-1'-ribulosylformimino)-5-amino-1-(5''-phospho-D-ribosyl)-4-imidazolecarboxamide. Reaction R04640.
5) N-(5'-Phospho-D-1'-ribulosylformimino)-5-amino-1-(5''-phospho-D-ribosyl)-4-imidazolecarboxamide => D-erythro-1-(Imidazol-4-yl)glycerol 3-phosphate. N-(5'-Phospho-D-1'-ribulosylformimino)-5-amino-1-(5''-phospho-D-ribosyl)-4-imidazolecarboxamide + L-Glutamine <=> D-erythro-1-(Imidazol-4-yl)glycerol 3-phosphate + 1-(5'-Phosphoribosyl)-5-amino-4-imidazolecarboxamide + L-Glutamate (R04558, EC 4.3.2.10). Catalysed by imidazole glycerol-phosphate synthase subunit HisF: hisF (SNR28_15130); imidazole glycerol-phosphate synthase subunit HisH: hisH (SNR28_15120).
6) D-erythro-1-(Imidazol-4-yl)glycerol 3-phosphate => 3-(Imidazol-4-yl)-2-oxopropyl phosphate. D-erythro-1-(Imidazol-4-yl)glycerol 3-phosphate <=> 3-(Imidazol-4-yl)-2-oxopropyl phosphate + H2O (R03457, EC 4.2.1.19). Catalysed by imidazoleglycerol-phosphate dehydratase / histidinol-phosphatase: hisB (SNR28_15115).
7) 3-(Imidazol-4-yl)-2-oxopropyl phosphate => L-Histidinol phosphate. L-Histidinol phosphate + 2-Oxoglutarate <=> 3-(Imidazol-4-yl)-2-oxopropyl phosphate + L-Glutamate (R03243, EC 2.6.1.9). Catalysed by histidinol-phosphate aminotransferase: hisC (SNR28_15110).
8) L-Histidinol phosphate => L-Histidinol. L-Histidinol phosphate + H2O <=> L-Histidinol + Orthophosphate (R03013, EC 3.1.3.15). Catalysed by imidazoleglycerol-phosphate dehydratase / histidinol-phosphatase: hisB; histidinol-phosphatase (PHP family): SNR28_02670.
9) L-Histidinol => L-Histidinal. L-Histidinol + NAD+ <=> L-Histidinal + NADH + H+ (R03012, EC 1.1.1.23). Catalysed by histidinol dehydrogenase: hisD (SNR28_15105).
10) L-Histidinal => L-Histidine. L-Histidinal + H2O + NAD+ <=> L-Histidine + NADH + H+ (R01163, EC 1.1.1.23). Catalysed by histidinol dehydrogenase: hisD.

Reaction sequence 4 (genes listed for only part of it):
1) Phosphoenolpyruvate + D-Erythrose 4-phosphate => 2-Dehydro-3-deoxy-D-arabino-heptonate 7-phosphate. Reaction R01826.
2) 2-Dehydro-3-deoxy-D-arabino-heptonate 7-phosphate => 3-Dehydroquinate. 2-Dehydro-3-deoxy-D-arabino-heptonate 7-phosphate <=> 3-Dehydroquinate + Orthophosphate (R03083, EC 4.2.3.4). Catalysed by 3-dehydroquinate synthase: aroB (SNR28_25175).
3) 3-Dehydroquinate => 3-Dehydroshikimate. 3-Dehydroquinate <=> 3-Dehydroshikimate + H2O (R03084, EC 4.2.1.10). Catalysed by 3-dehydroquinate dehydratase II: aroQ (SNR28_25430).
4) 3-Dehydroshikimate => Shikimate. Shikimate + NADP+ <=> 3-Dehydroshikimate + NADPH + H+ (R02413, EC 1.1.1.25). Catalysed by shikimate dehydrogenase: aroE (SNR28_26450).
5) Shikimate => Shikimate 3-phosphate. ATP + Shikimate <=> ADP + Shikimate 3-phosphate (R02412, EC 2.7.1.71). Catalysed by shikimate kinase: aroK (SNR28_25180).
6) Shikimate 3-phosphate => 5-O-(1-Carboxyvinyl)-3-phosphoshikimate. Phosphoenolpyruvate + Shikimate 3-phosphate <=> Orthophosphate + 5-O-(1-Carboxyvinyl)-3-phosphoshikimate (R03460, EC 2.5.1.19). Catalysed by 3-phosphoshikimate 1-carboxyvinyltransferase: aroA (SNR28_19675).
7) 5-O-(1-Carboxyvinyl)-3-phosphoshikimate => Chorismate. 5-O-(1-Carboxyvinyl)-3-phosphoshikimate <=> Chorismate + Orthophosphate (R01714, EC 4.2.3.5). Catalysed by chorismate synthase: aroC (SNR28_21510).

Reaction sequence 5:
1) L-Glutamate => N-Acetyl-L-glutamate. Acetyl-CoA + L-Glutamate <=> CoA + N-Acetyl-L-glutamate (R00259, EC 2.3.1.1). Catalysed by argininosuccinate lyase / amino-acid N-acetyltransferase: argH (SNR28_10505); amino-acid N-acetyltransferase: argA (SNR28_13220).
2) N-Acetyl-L-glutamate => N-Acetyl-L-glutamate 5-phosphate. ATP + N-Acetyl-L-glutamate <=> ADP + N-Acetyl-L-glutamate 5-phosphate (R02649, EC 2.7.2.8). Catalysed by acetylglutamate kinase: argB (SNR28_10495).
3) N-Acetyl-L-glutamate 5-phosphate => N-Acetyl-L-glutamate 5-semialdehyde. N-Acetyl-L-glutamate 5-semialdehyde + Orthophosphate + NADP+ <=> N-Acetyl-L-glutamate 5-phosphate + NADPH + H+ (R03443, EC 1.2.1.38). Catalysed by N-acetyl-gamma-glutamyl-phosphate reductase: argC (SNR28_10490).
4) N-Acetyl-L-glutamate 5-semialdehyde => N-Acetylornithine. N-Acetylornithine + 2-Oxoglutarate <=> N-Acetyl-L-glutamate 5-semialdehyde + L-Glutamate (R02283, EC 2.6.1.11). Catalysed by acetylornithine/N-succinyldiaminopimelate aminotransferase: SNR28_25135.
5) N-Acetylornithine => L-Ornithine. N-Acetylornithine + H2O <=> Acetate + L-Ornithine (R00669, EC 3.5.1.16). Catalysed by acetylornithine deacetylase: argE (SNR28_10485).

Reaction sequence 6:
1) D-Fructose 6-phosphate + D-Glyceraldehyde 3-phosphate <=> D-Erythrose 4-phosphate + D-Xylulose 5-phosphate (R01067, EC 2.2.1.1). Catalysed by transketolase: tkt (SNR28_11575), tkt (SNR28_20470).
2) D-Erythrose 4-phosphate + D-Fructose 6-phosphate <=> Sedoheptulose 7-phosphate + D-Glyceraldehyde 3-phosphate. Sedoheptulose 7-phosphate + D-Glyceraldehyde 3-phosphate <=> D-Erythrose 4-phosphate + D-Fructose 6-phosphate (R08575, EC 2.2.1.2). Catalysed by transaldolase: tal (SNR28_04030), tal (SNR28_20475).
3) Sedoheptulose 7-phosphate + D-Glyceraldehyde 3-phosphate <=> D-Ribose 5-phosphate + D-Xylulose 5-phosphate (R01641, EC 2.2.1.1). Catalysed by transketolase: tkt.
4) D-Xylulose 5-phosphate <=> D-Ribulose 5-phosphate. D-Ribulose 5-phosphate <=> D-Xylulose 5-phosphate (R01529, EC 5.1.3.1). Catalysed by ribulose-phosphate 3-epimerase: rpe (SNR28_01515), rpe (SNR28_25160).
5) D-Ribulose 5-phosphate <=> D-Ribose 5-phosphate. D-Ribose 5-phosphate <=> D-Ribulose 5-phosphate (R01056, EC 5.3.1.6). Catalysed by ribose 5-phosphate isomerase A: rpiA (SNR28_11625); ribose 5-phosphate isomerase B: rpiB (SNR28_01520).

Reaction sequence 7 (genes listed for only part of it):
1) Chorismate => Anthranilate. Chorismate + Ammonia <=> Anthranilate + Pyruvate + H2O (R00985, EC 4.1.3.27). Catalysed by anthranilate synthase/phosphoribosyltransferase: trpD (SNR28_19380). Alternatively: Chorismate + L-Glutamine <=> Anthranilate + Pyruvate + L-Glutamate (R00986, EC 4.1.3.27). Catalysed by anthranilate synthase/phosphoribosyltransferase: trpD.
2) Anthranilate => N-(5-Phospho-D-ribosyl)anthranilate. N-(5-Phospho-D-ribosyl)anthranilate + Diphosphate <=> Anthranilate + 5-Phospho-alpha-D-ribose 1-diphosphate (R01073, EC 2.4.2.18). Catalysed by anthranilate synthase/phosphoribosyltransferase: trpD.
3) N-(5-Phospho-D-ribosyl)anthranilate => 1-(2-Carboxyphenylamino)-1-deoxy-D-ribulose 5-phosphate. Reaction R03509.
4) 1-(2-Carboxyphenylamino)-1-deoxy-D-ribulose 5-phosphate => Indoleglycerol phosphate. Reaction R03508.
5) Indoleglycerol phosphate => L-Tryptophan. L-Serine + Indoleglycerol phosphate <=> L-Tryptophan + D-Glyceraldehyde 3-phosphate + H2O (R02722, EC 4.2.1.20). Catalysed by tryptophan synthase alpha chain: trpA (SNR28_19395).

Reaction sequence 8 (genes listed for only part of it):
1) Glycerone phosphate <=> D-Glyceraldehyde 3-phosphate. D-Glyceraldehyde 3-phosphate <=> Glycerone phosphate (R01015, EC 5.3.1.1). Catalysed by triosephosphate isomerase (TIM): tpiA (SNR28_25330).
2) D-Glyceraldehyde 3-phosphate <=> 3-Phospho-D-glyceroyl phosphate. Reaction R01061 or R01063.
3) 3-Phospho-D-glyceroyl phosphate <=> 3-Phospho-D-glycerate. Reaction R01512.
4) 3-Phospho-D-glycerate <=> 2-Phospho-D-glycerate. 2-Phospho-D-glycerate <=> 3-Phospho-D-glycerate (R01518, EC 5.4.2.12). Catalysed by 2,3-bisphosphoglycerate-independent phosphoglycerate mutase: gpmM (SNR28_25250).
5) 2-Phospho-D-glycerate <=> Phosphoenolpyruvate. 2-Phospho-D-glycerate <=> Phosphoenolpyruvate + H2O (R00658, EC 4.2.1.11). Catalysed by enolase 1/2/3: eno (SNR28_11770).
6) Phosphoenolpyruvate => Pyruvate. ATP + Pyruvate <=> ADP + Phosphoenolpyruvate (R00200, EC 2.7.1.40). Catalysed by pyruvate kinase: pyk (SNR28_02725), pykF (SNR28_11215), pyk (SNR28_14645).

Reaction sequence 9:
1) Chorismate <=> Prephenate (R01715, EC 5.4.99.5). Catalysed by chorismate mutase / prephenate dehydratase: pheA (SNR28_11920); chorismate mutase / prephenate dehydrogenase: tyrA (SNR28_23120).
2) Prephenate => Phenylpyruvate. Prephenate <=> Phenylpyruvate + H2O + CO2 (R01373, EC 4.2.1.51). Catalysed by chorismate mutase / prephenate dehydratase: pheA.
3) Phenylpyruvate => L-Phenylalanine. L-Phenylalanine + 2-Oxoglutarate <=> Phenylpyruvate + L-Glutamate (R00694, EC 2.6.1.9). Catalysed by histidinol-phosphate aminotransferase: hisC.

Reaction sequence 10:
1) Chorismate => Prephenate. Reaction R01715 (pheA, tyrA), as in step 1 of reaction sequence 9.
2) Prephenate => 3-(4-Hydroxyphenyl)pyruvate. Prephenate + NAD+ <=> 3-(4-Hydroxyphenyl)pyruvate + CO2 + NADH + H+ (R01728, EC 1.3.1.12). Catalysed by chorismate mutase / prephenate dehydrogenase: tyrA.
3) 3-(4-Hydroxyphenyl)pyruvate => L-Tyrosine. L-Tyrosine + 2-Oxoglutarate <=> 3-(4-Hydroxyphenyl)pyruvate + L-Glutamate (R00734, EC 2.6.1.9). Catalysed by histidinol-phosphate aminotransferase: hisC.

Reaction sequence 11:
1) L-Serine => O-Acetyl-L-serine. L-Serine + Acetyl-CoA <=> O-Acetyl-L-serine + CoA (R00586, EC 2.3.1.30). Catalysed by serine O-acetyltransferase: cysE (SNR28_25230).
2) O-Acetyl-L-serine + Hydrogen sulfide => L-Cysteine. O-Acetyl-L-serine + Hydrogen sulfide <=> L-Cysteine + Acetate (R00897, EC 2.5.1.47). Catalysed by cysteine synthase: cysK (SNR28_21690).

Reaction sequence 12 (genes listed for only part of it):
1) L-Glutamate => L-Glutamyl 5-phosphate. ATP + L-Glutamate <=> ADP + L-Glutamyl 5-phosphate (R00239, EC 2.7.2.11). Catalysed by glutamate 5-kinase: proB (SNR28_12935).
2) L-Glutamyl 5-phosphate => L-Glutamate 5-semialdehyde. Reaction R03313.
3) L-Glutamate 5-semialdehyde => (S)-1-Pyrroline-5-carboxylate. L-Glutamate 5-semialdehyde <=> (S)-1-Pyrroline-5-carboxylate + H2O (R03314). Non-enzymatic.
4) (S)-1-Pyrroline-5-carboxylate => L-Proline. L-Proline + NADP+ <=> (S)-1-Pyrroline-5-carboxylate + NADPH + H+ (R01251, EC 1.5.1.2). Catalysed by pyrroline-5-carboxylate reductase: proC (SNR28_11520).

Reaction sequence 13 (genes listed for only part of it):
1) L-Aspartate => 4-Phospho-L-aspartate. Reaction R00480 (thrA), as in step 1 of reaction sequence 1.
2) 4-Phospho-L-aspartate => L-Aspartate 4-semialdehyde. Reaction R02291.
3) L-Aspartate 4-semialdehyde => L-Homoserine. L-Homoserine + NAD+ <=> L-Aspartate 4-semialdehyde + NADH + H+ (R01773, EC 1.1.1.3). Catalysed by bifunctional aspartokinase / homoserine dehydrogenase 1: thrA. Alternatively: L-Homoserine + NADP+ <=> L-Aspartate 4-semialdehyde + NADPH + H+ (R01775, EC 1.1.1.3). Catalysed by bifunctional aspartokinase / homoserine dehydrogenase 1: thrA.
4) L-Homoserine => O-Succinyl-L-homoserine. Succinyl-CoA + L-Homoserine <=> CoA + O-Succinyl-L-homoserine (R01777, EC 2.3.1.46). Catalysed by homoserine O-succinyltransferase/O-acetyltransferase: metA (SNR28_24575).
5) O-Succinyl-L-homoserine => L-Cystathionine. Reaction R03260.
6) From the product of step 3: L-Homoserine => O-Phospho-L-homoserine. ATP + L-Homoserine <=> ADP + O-Phospho-L-homoserine (R01771, EC 2.7.1.39). Catalysed by homoserine kinase: thrB (SNR28_23460).
7) O-Phospho-L-homoserine => L-Cystathionine. Reaction R13363.
8) L-Cystathionine => L-Homocysteine. L-Cystathionine + H2O <=> L-Homocysteine + Ammonia + Pyruvate (R01286, EC 4.4.1.13). Catalysed by cysteine-S-conjugate beta-lyase: SNR28_16465.
9) L-Homocysteine => L-Methionine. 5-Methyltetrahydrofolate + L-Homocysteine <=> Tetrahydrofolate + L-Methionine (R00946, EC 2.1.1.13). Catalysed by 5-methyltetrahydrofolate--homocysteine methyltransferase: metH (SNR28_24570). Alternatively: 5-Methyltetrahydropteroyltri-L-glutamate + L-Homocysteine <=> Tetrahydropteroyltri-L-glutamate + L-Methionine (R04405, EC 2.1.1.14). Catalysed by 5-methyltetrahydropteroyltriglutamate--homocysteine methyltransferase: metE (SNR28_01360).

Reaction sequence 14 (genes listed for only part of it):
1) Pyruvate => (R)-2-Methylmalate. Reaction R07399.
2) (R)-2-Methylmalate => 2-Methylmaleate. (R)-2-Methylmalate <=> 2-Methylmaleate + H2O (R03896, EC 4.2.1.35). Catalysed by 3-isopropylmalate/(R)-2-methylmalate dehydratase large subunit: leuC (SNR28_11110); 3-isopropylmalate/(R)-2-methylmalate dehydratase small subunit: leuD (SNR28_11105).
3) 2-Methylmaleate => D-erythro-3-Methylmalate. 2-Methylmaleate + H2O <=> D-erythro-3-Methylmalate (R03898, EC 4.2.1.35). Catalysed by 3-isopropylmalate/(R)-2-methylmalate dehydratase large subunit: leuC; 3-isopropylmalate/(R)-2-methylmalate dehydratase small subunit: leuD.
4) D-erythro-3-Methylmalate => 2-Oxobutanoate. 2-Oxobutanoate + CO2 + NADH + H+ <=> D-erythro-3-Methylmalate + NAD+ (R00994, EC 1.1.1.85). Catalysed by 3-isopropylmalate dehydrogenase: leuB (SNR28_11115).

Reaction sequence 15 (genes listed for only part of it):
1) 3-Phospho-D-glycerate <=> 3-Phosphonooxypyruvate. 3-Phospho-D-glycerate + NAD+ <=> 3-Phosphonooxypyruvate + NADH + H+ (R01513, EC 1.1.1.95). Catalysed by D-3-phosphoglycerate dehydrogenase / 2-oxoglutarate reductase: SNR28_16765.
2) 3-Phosphonooxypyruvate <=> O-Phospho-L-serine. Reaction R04173.
3) O-Phospho-L-serine => L-Serine. O-Phospho-L-serine + H2O <=> L-Serine + Orthophosphate (R00582, EC 3.1.3.3). Catalysed by phosphoserine phosphatase: serB (SNR28_22865).

Reaction sequence 16 (genes listed for only part of it):
1) D-Ribulose 5-phosphate + Formaldehyde <=> D-arabino-Hex-3-ulose 6-phosphate. Reaction R05338.
2) D-arabino-Hex-3-ulose 6-phosphate <=> D-Fructose 6-phosphate. Reaction R05339.
3) D-Fructose 6-phosphate <=> D-Fructose 1,6-bisphosphate. ATP + D-Fructose 6-phosphate <=> ADP + D-Fructose 1,6-bisphosphate (R00756, EC 2.7.1.11). Catalysed by 6-phosphofructokinase 1: pfkA (SNR28_25335).
4) D-Fructose 1,6-bisphosphate <=> D-Glyceraldehyde 3-phosphate. D-Fructose 1,6-bisphosphate <=> Glycerone phosphate + D-Glyceraldehyde 3-phosphate (R01068, EC 4.1.2.13). Catalysed by fructose-bisphosphate aldolase, class II: SNR28_07605.

Further reactions:
- N-Acetyl-L-citrulline => L-Citrulline. N-Acetyl-L-citrulline + H2O <=> Acetate + L-Citrulline (R09107, EC 3.5.1.16). Catalysed by acetylornithine deacetylase: argE.
- N-(L-Arginino)succinate => L-Arginine + Fumarate. N-(L-Arginino)succinate <=> Fumarate + L-Arginine (R01086, EC 4.3.2.1). Catalysed by argininosuccinate lyase / amino-acid N-acetyltransferase: argH.
- L-Threonine => 2-Oxobutanoate. L-Threonine <=> 2-Oxobutanoate + Ammonia (R00996, EC 4.3.1.19). Catalysed by threonine dehydratase: ilvA (SNR28_26695).
- L-Methionine => S-Adenosyl-L-methionine. Orthophosphate + Diphosphate + S-Adenosyl-L-methionine <=> ATP + L-Methionine + H2O (R00177, EC 2.5.1.6). Catalysed by S-adenosylmethionine synthetase: metK (SNR28_11570).
- S-Adenosyl-L-homocysteine => S-Ribosyl-L-homocysteine. S-Adenosyl-L-homocysteine + H2O <=> S-Ribosyl-L-homocysteine + Adenine (R00194, EC 3.2.2.9). Catalysed by adenosylhomocysteine nucleosidase: mtnN (SNR28_23520).
- O-Phospho-L-homoserine => L-Threonine. O-Phospho-L-homoserine + H2O <=> L-Threonine + Orthophosphate (R01466, EC 4.2.3.1). Catalysed by threonine synthase: thrC (SNR28_23455).
- Oxaloacetate + Acetyl-CoA => Citrate. Citrate + CoA <=> Acetyl-CoA + H2O + Oxaloacetate (R00351, EC 2.3.3.5). Catalysed by 2-methylcitrate synthase: prpC (SNR28_18075).
- L-Arogenate => L-Phenylalanine. L-Arogenate <=> L-Phenylalanine + H2O + CO2 (R00691, EC 4.2.1.51). Catalysed by chorismate mutase / prephenate dehydratase: pheA.
- 3-Methyl-2-oxobutanoic acid => alpha-Isopropylmalate. alpha-Isopropylmalate + CoA <=> Acetyl-CoA + 3-Methyl-2-oxobutanoic acid + H2O (R01213, EC 2.3.3.13). Catalysed by 2-isopropylmalate synthase: leuA (SNR28_11120).
- alpha-Isopropylmalate => (2R,3S)-3-Isopropylmalate. (2R,3S)-3-Isopropylmalate <=> alpha-Isopropylmalate (R10170, EC 4.2.1.33). Catalysed by 3-isopropylmalate/(R)-2-methylmalate dehydratase large subunit: leuC; 3-isopropylmalate/(R)-2-methylmalate dehydratase small subunit: leuD.
- (2R,3S)-3-Isopropylmalate => 4-Methyl-2-oxopentanoate. (2R,3S)-3-Isopropylmalate + NAD+ <=> 4-Methyl-2-oxopentanoate + CO2 + NADH + H+ (R10052, EC 1.1.1.85). Catalysed by 3-isopropylmalate dehydrogenase: leuB.
- L-Aspartate => L-Asparagine. ATP + L-Aspartate + L-Glutamine + H2O <=> AMP + Diphosphate + L-Asparagine + L-Glutamate (R00578, EC 6.3.5.4). Catalysed by asparagine synthase (glutamine-hydrolysing): asnB (SNR28_10370).
- L-Glutamate => L-Glutamine. ATP + L-Glutamate + Ammonia <=> ADP + Orthophosphate + L-Glutamine (R00253, EC 6.3.1.2). Catalysed by glutamine synthetase: glnA (SNR28_09885).
- L-Glutamine => L-Glutamate. 2 L-Glutamate + NADP+ <=> L-Glutamine + 2-Oxoglutarate + NADPH + H+ (R00114, EC 1.4.1.13). Catalysed by glutamate synthase (NADPH) large chain: gltB (SNR28_23505); glutamate synthase (NADPH) small chain: SNR28_17480.
- L-Serine => Pyruvate. L-Serine <=> Pyruvate + Ammonia (R00220, EC 4.3.1.19). Catalysed by threonine dehydratase: ilvA.
- (S)-1-Pyrroline-5-carboxylate => L-Proline. L-Proline + NAD+ <=> (S)-1-Pyrroline-5-carboxylate + NADH + H+ (R01248, EC 1.5.1.2). Catalysed by pyrroline-5-carboxylate reductase: proC.
- O-Phospho-L-serine => L-Cysteine. O-Phospho-L-serine + Hydrogen sulfide <=> L-Cysteine + Orthophosphate (R07274, EC 2.5.1.47). Catalysed by cysteine synthase: cysK.
- L-Histidinol => L-Histidine. L-Histidinol + 2 NAD+ + H2O <=> L-Histidine + 2 NADH + 2 H+ (R01158, EC 1.1.1.23). Catalysed by histidinol dehydrogenase: hisD.

This pathway is Biosynthesis of amino acids - Vibrio iocasae.
KEGG pathway vic01230
Class: Pathway map

Modules complete in this genome:
- Valine/isoleucine biosynthesis, pyruvate => valine / 2-oxobutanoate => isoleucine (M00019)
- Cysteine biosynthesis, serine => cysteine (M00021)
- Shikimate pathway, phosphoenolpyruvate + erythrose-4P => chorismate (M00022)
- Tryptophan biosynthesis, chorismate => tryptophan (M00023)
- Phenylalanine biosynthesis, chorismate => phenylpyruvate => phenylalanine (M00024)
- Tyrosine biosynthesis, chorismate => HPP => tyrosine (M00025)
- Histidine biosynthesis, PRPP => histidine (M00026)
- Ornithine biosynthesis, glutamate => ornithine (M00028)
- Citrate cycle, first carbon oxidation, oxaloacetate => 2-oxoglutarate (M00010)
- Glycolysis, core module involving three-carbon compounds (M00002)
- Pentose phosphate pathway, non-oxidative phase, fructose-6P => ribose-5P (M00007)
- Proline biosynthesis, glutamate => proline (M00015)
- Lysine biosynthesis, succinyl-DAP pathway, aspartate => lysine (M00016)
- Isoleucine biosynthesis, threonine => 2-oxobutanoate => isoleucine (M00570)
- Leucine biosynthesis, 2-oxoisovalerate => 2-oxoisocaproate (M00432)
